A KEGG organism pathway
Organism: Xanthomonas citri pv. citri MN11 (Prokaryotes > Bacteria > other Gammaproteobacteria > Xanthomonas)
Genes are placed on KEGG's reference pathway by orthology. The organism may not use every step.

[Reactions]
- L-Tyrosine => L-Tyrosyl-tRNA(Tyr). ATP + L-Tyrosine + tRNA(Tyr) <=> AMP + Diphosphate + L-Tyrosyl-tRNA(Tyr) (R02918, EC 6.1.1.1). Catalysed by tyrosyl-tRNA synthetase: J163_04048.
- L-Alanine => L-Alanyl-tRNA. ATP + L-Alanine + tRNA(Ala) <=> AMP + Diphosphate + L-Alanyl-tRNA (R03038, EC 6.1.1.7). Catalysed by alanyl-tRNA synthetase: J163_01885.
- L-Arginine => L-Arginyl-tRNA(Arg). ATP + L-Arginine + tRNA(Arg) <=> AMP + Diphosphate + L-Arginyl-tRNA(Arg) (R03646, EC 6.1.1.19). Catalysed by arginyl-tRNA synthetase: J163_04067.
- L-Asparagine => L-Asparaginyl-tRNA(Asn). ATP + L-Asparagine + tRNA(Asn) <=> AMP + Diphosphate + L-Asparaginyl-tRNA(Asn) (R03648, EC 6.1.1.22). Catalysed by asparaginyl-tRNA synthetase: J163_01768.
- L-Asparaginyl-tRNA(Asn) => L-Aspartyl-tRNA(Asn). L-Asparaginyl-tRNA(Asn) + L-Glutamate + Orthophosphate + ADP <=> L-Aspartyl-tRNA(Asn) + L-Glutamine + ATP + H2O (R04212, EC 6.3.5.6). Catalysed by aspartyl-tRNA(Asn)/glutamyl-tRNA(Gln) amidotransferase subunit A: J163_00421.
- L-Cysteine => L-Cysteinyl-tRNA(Cys). ATP + L-Cysteine + tRNA(Cys) <=> AMP + Diphosphate + L-Cysteinyl-tRNA(Cys) (R03650, EC 6.1.1.16). Catalysed by cysteinyl-tRNA synthetase: J163_02511.
- L-Glutamine => Glutaminyl-tRNA. ATP + L-Glutamine + tRNA(Gln) <=> AMP + Diphosphate + Glutaminyl-tRNA (R03652, EC 6.1.1.18). Catalysed by glutaminyl-tRNA synthetase: J163_01016.
- Glutaminyl-tRNA => L-Glutamyl-tRNA(Gln). Glutaminyl-tRNA + L-Glutamate + Orthophosphate + ADP <=> L-Glutamyl-tRNA(Gln) + L-Glutamine + ATP + H2O (R03905, EC 6.3.5.7). Catalysed by aspartyl-tRNA(Asn)/glutamyl-tRNA(Gln) amidotransferase subunit A: J163_00421.
- Glycine => Glycyl-tRNA(Gly). ATP + Glycine + tRNA(Gly) <=> AMP + Diphosphate + Glycyl-tRNA(Gly) (R03654, EC 6.1.1.14). Catalysed by glycyl-tRNA synthetase alpha chain: J163_04344; glycyl-tRNA synthetase beta chain: J163_04343.
- L-Histidine => L-Histidyl-tRNA(His). ATP + L-Histidine + tRNA(His) <=> AMP + Diphosphate + L-Histidyl-tRNA(His) (R03655, EC 6.1.1.21). Catalysed by histidyl-tRNA synthetase: J163_01970.
- L-Isoleucine => L-Isoleucyl-tRNA(Ile). ATP + L-Isoleucine + tRNA(Ile) <=> AMP + Diphosphate + L-Isoleucyl-tRNA(Ile) (R03656, EC 6.1.1.5). Catalysed by isoleucyl-tRNA synthetase: J163_01392.
- L-Leucine => L-Leucyl-tRNA. ATP + L-Leucine + tRNA(Leu) <=> AMP + Diphosphate + L-Leucyl-tRNA (R03657, EC 6.1.1.4). Catalysed by leucyl-tRNA synthetase: J163_02946.
- L-Lysine => L-Lysyl-tRNA. ATP + L-Lysine + tRNA(Lys) <=> AMP + Diphosphate + L-Lysyl-tRNA (R03658, EC 6.1.1.6). Catalysed by lysyl-tRNA synthetase, class II: J163_02020.
- L-Methionine => L-Methionyl-tRNA. ATP + L-Methionine + tRNA(Met) <=> AMP + Diphosphate + L-Methionyl-tRNA (R03659, EC 6.1.1.10). Catalysed by methionyl-tRNA synthetase: J163_01528.
- L-Methionyl-tRNA + 10-Formyltetrahydrofolate <=> Tetrahydrofolate + N-Formylmethionyl-tRNA (R03940, EC 2.1.2.9). Catalysed by methionyl-tRNA formyltransferase: J163_03950.
- L-Phenylalanine => L-Phenylalanyl-tRNA(Phe). ATP + L-Phenylalanine + tRNA(Phe) <=> AMP + Diphosphate + L-Phenylalanyl-tRNA(Phe) (R03660, EC 6.1.1.20). Catalysed by phenylalanyl-tRNA synthetase alpha chain: J163_02755; phenylalanyl-tRNA synthetase beta chain: J163_02754.
- L-Proline => L-Prolyl-tRNA(Pro). ATP + L-Proline + tRNA(Pro) <=> AMP + Diphosphate + L-Prolyl-tRNA(Pro) (R03661, EC 6.1.1.15). Catalysed by prolyl-tRNA synthetase: J163_03724.
- L-Serine => L-Seryl-tRNA(Ser). ATP + L-Serine + tRNA(Ser) <=> AMP + Diphosphate + L-Seryl-tRNA(Ser) (R03662, EC 6.1.1.11). Catalysed by seryl-tRNA synthetase: J163_01802.
- L-Threonine => L-Threonyl-tRNA(Thr). ATP + L-Threonine + tRNA(Thr) <=> AMP + Diphosphate + L-Threonyl-tRNA(Thr) (R03663, EC 6.1.1.3). Catalysed by threonyl-tRNA synthetase: J163_02760.
- L-Tryptophan => L-Tryptophanyl-tRNA(Trp). ATP + L-Tryptophan + tRNA(Trp) <=> AMP + Diphosphate + L-Tryptophanyl-tRNA(Trp) (R03664, EC 6.1.1.2). Catalysed by tryptophanyl-tRNA synthetase: J163_04133.
- L-Valine => L-Valyl-tRNA(Val). ATP + L-Valine + tRNA(Val) <=> AMP + Diphosphate + L-Valyl-tRNA(Val) (R03665, EC 6.1.1.9). Catalysed by valyl-tRNA synthetase: J163_03716.
- L-Aspartate => L-Aspartyl-tRNA(Asp). tRNA(Asp) + L-Aspartate + ATP <=> L-Aspartyl-tRNA(Asp) + Diphosphate + AMP (R05577, EC 6.1.1.12). Catalysed by aspartyl-tRNA synthetase: J163_03311.
- L-Glutamate => L-Glutamyl-tRNA(Glu). tRNA(Glu) + L-Glutamate + ATP <=> L-Glutamyl-tRNA(Glu) + Diphosphate + AMP (R05578, EC 6.1.1.17). Catalysed by glutamyl-tRNA synthetase: J163_03013.
- L-Serine => L-Seryl-tRNA(Sec). ATP + L-Serine + tRNA(Sec) <=> AMP + Diphosphate + L-Seryl-tRNA(Sec) (R08218, EC 6.1.1.11). Catalysed by seryl-tRNA synthetase: J163_01802.

[Other genes on the map]
- J163_02574: tRNA-Ala [K14218]
- J163_04092: tRNA-Ala [K14218]
- J163_02206: tRNA-Ala [K14218]
- J163_02208: tRNA-Ala [K14218]
- J163_04046: tRNA-Ala [K14218]
- J163_04422: tRNA-Ala [K14218]
- J163_00510: tRNA-Arg [K14219]
- J163_01172: tRNA-Arg [K14219]
- J163_01892: tRNA-Arg [K14219]
- J163_01893: tRNA-Arg [K14219]
- J163_01953: tRNA-Arg [K14219]
- J163_02793: tRNA-Asn [K14220]
- J163_01212: tRNA-Asp [K14221]
- J163_01213: tRNA-Asp [K14221]
- J163_02243: tRNA-Cys [K14222]
- J163_00608: tRNA-Gln [K14223]
- J163_01071: tRNA-Gln [K14223]
- J163_01927: tRNA-Glu [K14224]
- J163_02205: tRNA-Glu [K14224]
- J163_02207: tRNA-Glu [K14224]
- J163_01077: tRNA-Gly [K14225]
- J163_02242: tRNA-Gly [K14225]
- J163_02244: tRNA-Gly [K14225]
- J163_03457: tRNA-Gly [K14225]
- J163_01173: tRNA-His [K14226]
- J163_04045: tRNA-Ile [K14227]
- J163_04421: tRNA-Ile [K14227]
- J163_01590: tRNA-Leu [K14228]
- J163_01713: tRNA-Leu [K14228]
- J163_02203: tRNA-Leu [K14228]
- J163_02252: tRNA-Leu [K14228]
- J163_02868: tRNA-Leu [K14228]
- J163_01205: tRNA-Leu [K14228]
- J163_01202: tRNA-Lys [K14229]
- J163_03294: tRNA-Lys [K14229]
- J163_02853: tRNA-Met [K14230]
- J163_03936: tRNA-Met [K14230]
- J163_00609: tRNA-Met [K14230]
- J163_02725: tRNA-Phe [K14231]
- J163_01171: tRNA-Pro [K14232]
- J163_02496: tRNA-Pro [K14232]
- J163_02751: tRNA-Pro [K14232]
- J163_01222: tRNA-Ser [K14233]
- J163_01239: tRNA-Ser [K14233]
- J163_01805: tRNA-Ser [K14233]
- J163_01887: tRNA-Ser [K14233]
- J163_01078: tRNA-Thr [K14234]
- J163_01395: tRNA-Thr [K14234]
- J163_04143: tRNA-Thr [K14234]
- J163_01080: tRNA-Trp [K14235]
- J163_01076: tRNA-Tyr [K14236]
- J163_01211: tRNA-Val [K14237]
- J163_01264: tRNA-Val [K14237]
- J163_02791: tRNA-Val [K14237]

This pathway is Aminoacyl-tRNA biosynthesis - Xanthomonas citri pv. citri MN11.
KEGG pathway xcr00970
Class: Genetic Information Processing > Translation
